NUCLEOTIDE SALVAGE PATHWAY in an organism or community that the file does not name
Subsystem of iCHO1766 (KontoravdiLab/Bilevel-strain-design), a genome-scale metabolic model of an organism or community that the file does not name. It holds 3 reactions and 2 genes.

- adenine + 5-Phospho-alpha-D-ribose 1-diphosphate → AMP(2-) + Diphosphate(3-) in the cytosol. adenine phosphoribosyltransferase (EC 2.4.2.7, 2.4.2.8), encoded by 100765665.
- guanine + 5-Phospho-alpha-D-ribose 1-diphosphate → Diphosphate(3-) + GMP(3-) in the cytosol. guanine phosphoribosyltransferase (EC 2.4.2.22, 2.4.2.7, 2.4.2.8), encoded by 100769768.
- 5-Phospho-alpha-D-ribose 1-diphosphate + hypoxanthine → Diphosphate(3-) + IMP in the cytosol. hypoxanthine phosphoribosyltransferase (Hypoxanthine) (EC 2.4.2.8), encoded by 100769768.